Transport in Eubacterium saphenum ATCC 49989
Subsystem of Eubacterium saphenum ATCC 49989 (cgj-tang/MAMBO_MCMC_run), a genome-scale metabolic model of Eubacterium saphenum ATCC 49989. It holds 35 reactions and 14 genes.
The model file names no subsystems; reactions are grouped by the subsystem or pathway that their identifiers have in BiGG, VMH, KEGG or MetaCyc, so a group may be only a fragment of its pathway.

- 4-Hydroxybutanoate + Acetyl-CoA ⇌ 4-Hydroxybutyryl-CoA + acetate in the cytosol. acetyl-CoA: 4-hydroxybutanoate CoA transferase (EC 2.8.3.-), encoded by g.2572.peg.78.
- AMP [extracellular] + proton [extracellular] ⇌ AMP [cytosol] + proton [cytosol]. AMP transport in/out via proton symport, no gene assigned.
- L-asparagine [extracellular] + proton [extracellular] ⇌ L-asparagine [cytosol] + proton [cytosol]. L-asparagine reversible transport via proton symport, no gene assigned.
- arsenate [extracellular] ⇌ arsenate [cytosol]. Arsenate transport via permease, encoded by g.2572.peg.171.
- L-aspartate(1-) [extracellular] + proton [extracellular] ⇌ L-aspartate(1-) [cytosol] + proton [cytosol]. L-aspartate reversible transport via proton symport, no gene assigned.
- ATP [cytosol] + Cadmium [cytosol] + Water [cytosol] → ADP [cytosol] + Cadmium [extracellular] + proton [cytosol] + hydrogenphosphate [cytosol]. cadmium transport out via ABC system (EC 3.6.3.3, 3.6.3.46), encoded by g.2572.peg.668 or g.2572.peg.515 or g.2572.peg.306.
- ATP [cytosol] + Fe2+ [extracellular] + Water [cytosol] → ADP [cytosol] + Fe2+ [cytosol] + proton [cytosol] + hydrogenphosphate [cytosol]. iron (II) transport via ABC system, encoded by g.2572.peg.364.
- ATP [cytosol] + Fe3+ [extracellular] + Water [cytosol] → ADP [cytosol] + Fe3+ [cytosol] + proton [cytosol] + hydrogenphosphate [cytosol]. iron (III) transport via ABC system (EC 3.6.3.30), encoded by Unknown.
- Folate [extracellular] + proton [extracellular] ⇌ Folate [cytosol] + proton [cytosol]. Folate transport via proton simport, encoded by Unknown.
- Fumarate [extracellular] + proton [extracellular] ⇌ Fumarate [cytosol] + proton [cytosol]. fumarate reversible transport via symport, no gene assigned.
- ATP [cytosol] + L-glutamine [extracellular] + Water [cytosol] → ADP [cytosol] + L-glutamine [cytosol] + proton [cytosol] + hydrogenphosphate [cytosol]. L-glutamine transport via ABC system (EC 3.6.3.21), encoded by g.2572.peg.862 and Unknown and Unknown.
- L-glutamate(1-) [extracellular] + proton [extracellular] ⇌ L-glutamate(1-) [cytosol] + proton [cytosol]. L-glutamate transport via proton symport, reversible, no gene assigned.
- ATP [cytosol] + Gly-Cys [extracellular] + Water [cytosol] → ADP [cytosol] + Gly-Cys [cytosol] + proton [cytosol] + hydrogenphosphate [cytosol]. Gly-Cys ABC transporter, encoded by g.2572.peg.427 or g.2572.peg.252 or g.2572.peg.100 or g.2572.peg.878.
- ATP [cytosol] + Glycyl-L-tyrosine [extracellular] + Water [cytosol] → ADP [cytosol] + Glycyl-L-tyrosine [cytosol] + proton [cytosol] + hydrogenphosphate [cytosol]. Glycyl-L-tyrosine transport via ABC system, encoded by g.2572.peg.252 or g.2572.peg.427 or g.2572.peg.100 or g.2572.peg.878.
- ATP [cytosol] + Water [cytosol] + Protoheme [extracellular] → ADP [cytosol] + proton [cytosol] + Protoheme [cytosol] + hydrogenphosphate [cytosol]. Heme transport via ABC system (EC 3.6.3.41), encoded by Unknown.
- proton [extracellular] + L-histidine [extracellular] ⇌ proton [cytosol] + L-histidine [cytosol]. L-histidine reversible transport via proton symport, no gene assigned.
- proton [extracellular] + L-isoleucine [extracellular] ⇌ proton [cytosol] + L-isoleucine [cytosol]. L-isoleucine reversible transport via proton symport, encoded by Unknown.
- proton [extracellular] + L-leucine [extracellular] ⇌ proton [cytosol] + L-leucine [cytosol]. L-leucine reversible transport via proton symport, no gene assigned.
- ATP [cytosol] + Water [cytosol] + magnesium [extracellular] → ADP [cytosol] + proton [cytosol] + magnesium [cytosol] + hydrogenphosphate [cytosol]. magnesium transport via ABC system (EC 3.6.3.2), encoded by Unknown.
- proton [extracellular] + Mn2+ [extracellular] → proton [cytosol] + Mn2+ [cytosol]. manganese transport in via proton symport, encoded by Unknown.
- proton [extracellular] + octadecanoate (n-C18:0) [extracellular] → proton [cytosol] + octadecanoate (n-C18:0) [cytosol]. Octadecanoate transport via proton symport, encoded by Unknown.
- proton [extracellular] + L-phenylalanine [extracellular] ⇌ proton [cytosol] + L-phenylalanine [cytosol]. L-phenylalanine reversible transport via proton symport, no gene assigned.
- ATP [cytosol] + Water [cytosol] + hydrogenphosphate [extracellular] → ADP [cytosol] + proton [cytosol] + 2 hydrogenphosphate [cytosol]. phosphate transport via ABC system (EC 3.6.3.27), no gene assigned.
- 3 Sodium [extracellular] + hydrogenphosphate [extracellular] ⇌ 3 Sodium [cytosol] + hydrogenphosphate [cytosol]. phosphate transport in/out via three Na+ symporter, encoded by g.2572.peg.804.
- propionate [cytosol] → propionate [extracellular]. propionate transporter, irreversible, no gene assigned.
- proton [extracellular] + L-serine [extracellular] ⇌ proton [cytosol] + L-serine [cytosol]. L-serine reversible transport via proton symport, no gene assigned.
- proton [extracellular] + sulfate [extracellular] ⇌ proton [cytosol] + sulfate [cytosol]. sulfate transport in via proton symport, encoded by Unknown.
- ATP [cytosol] + Water [cytosol] + Thiamin [extracellular] → ADP [cytosol] + proton [cytosol] + hydrogenphosphate [cytosol] + Thiamin [cytosol]. thiamine transport via ABC system, no gene assigned.
- proton [extracellular] + L-threonine [extracellular] ⇌ proton [cytosol] + L-threonine [cytosol]. L-threonine reversible transport via proton symport, no gene assigned.
- proton [extracellular] + L-tryptophan [extracellular] ⇌ proton [cytosol] + L-tryptophan [cytosol]. L-tryptophan reversible transport via proton symport, encoded by Unknown.
- proton [extracellular] + L-tyrosine [extracellular] ⇌ proton [cytosol] + L-tyrosine [cytosol]. L-tyrosine reversible transport via proton symport, no gene assigned.
- proton [extracellular] + L-valine [extracellular] ⇌ proton [cytosol] + L-valine [cytosol]. L-valine reversible transport via proton symport, encoded by Unknown.
- ATP [cytosol] + Water [cytosol] + Zinc [extracellular] → ADP [cytosol] + proton [cytosol] + hydrogenphosphate [cytosol] + Zinc [cytosol]. zinc transport via ABC system (EC 3.6.3.5), encoded by g.2572.peg.806 and Unknown and Unknown.
- ATP [cytosol] + Cu2+ [extracellular] + Water [cytosol] → ADP [cytosol] + Cu2+ [cytosol] + proton [cytosol] + hydrogenphosphate [cytosol]. Copper transport via ABC system (EC 3.6.3.4), encoded by g.2572.peg.515 or g.2572.peg.668 or g.2572.peg.306.
- ATP [cytosol] + Cu2+ [cytosol] + Water [cytosol] → ADP [cytosol] + Cu2+ [extracellular] + proton [cytosol] + hydrogenphosphate [cytosol]. Copper export via ATPase (EC 3.6.3, 3.6.3.4), encoded by g.2572.peg.306 or g.2572.peg.515 or g.2572.peg.668.

Genes: g.2572.peg.78, g.2572.peg.171, g.2572.peg.668, g.2572.peg.515, g.2572.peg.306, g.2572.peg.364, Unknown, g.2572.peg.862, g.2572.peg.427, g.2572.peg.252, g.2572.peg.100, g.2572.peg.878, g.2572.peg.804, g.2572.peg.806